# Arginine biosynthesis - Shewanella sp. H8
KEGG pathway sheh00220
Organism: Shewanella sp. H8 (Prokaryotes > Bacteria > other Gammaproteobacteria > Shewanella)
Genes are placed on KEGG's reference pathway by orthology. The organism may not use every step.
Class: Metabolism > Amino acid metabolism

[Ornithine biosynthesis, glutamate => ornithine (module M00028, complete in this genome)]
(1) L-Glutamate => N-Acetyl-L-glutamate. Acetyl-CoA + L-Glutamate <=> CoA + N-Acetyl-L-glutamate (R00259, EC 2.3.1.1). Catalysed by amino-acid N-acetyltransferase: argA (ABIS04_00500).
(2) N-Acetyl-L-glutamate => N-Acetyl-L-glutamate 5-phosphate. ATP + N-Acetyl-L-glutamate <=> ADP + N-Acetyl-L-glutamate 5-phosphate (R02649, EC 2.7.2.8). Catalysed by acetylglutamate kinase: argB (ABIS04_00815).
(3) N-Acetyl-L-glutamate 5-phosphate => N-Acetyl-L-glutamate 5-semialdehyde. N-Acetyl-L-glutamate 5-semialdehyde + Orthophosphate + NADP+ <=> N-Acetyl-L-glutamate 5-phosphate + NADPH + H+ (R03443, EC 1.2.1.38). Catalysed by N-acetyl-gamma-glutamyl-phosphate reductase: argC (ABIS04_00810).
(4) N-Acetyl-L-glutamate 5-semialdehyde => N-Acetylornithine. N-Acetylornithine + 2-Oxoglutarate <=> N-Acetyl-L-glutamate 5-semialdehyde + L-Glutamate (R02283, EC 2.6.1.11). Catalysed by acetylornithine/N-succinyldiaminopimelate aminotransferase: ABIS04_15955.
(5) N-Acetylornithine => L-Ornithine. N-Acetylornithine + H2O <=> Acetate + L-Ornithine (R00669, EC 3.5.1.16). Catalysed by acetylornithine deacetylase: argE (ABIS04_00805).

[Arginine biosynthesis, ornithine => arginine (module M00844, complete in this genome)]
(1) Carbamoyl phosphate + L-Ornithine => L-Citrulline. Carbamoyl phosphate + L-Ornithine <=> Orthophosphate + L-Citrulline (R01398, EC 2.1.3.3). Catalysed by ornithine carbamoyltransferase: ABIS04_00820.
(2) L-Citrulline + L-Aspartate => N-(L-Arginino)succinate. ATP + L-Citrulline + L-Aspartate <=> AMP + Diphosphate + N-(L-Arginino)succinate (R01954, EC 6.3.4.5). Catalysed by argininosuccinate synthase: ABIS04_00825.
(3) N-(L-Arginino)succinate => L-Arginine + Fumarate. N-(L-Arginino)succinate <=> Fumarate + L-Arginine (R01086, EC 4.3.2.1). Catalysed by argininosuccinate lyase: argH (ABIS04_00830).

[Ornithine-ammonia cycle (module M00978, partly present)]
(1) Ammonia => L-Glutamine. ATP + L-Glutamate + Ammonia <=> ADP + Orthophosphate + L-Glutamine (R00253, EC 6.3.1.2). Catalysed by glutamine synthetase: glnA (ABIS04_01455), ABIS04_04460.
(2) L-Glutamine => Carbamoyl phosphate. 2 ATP + L-Glutamine + HCO3- + H2O <=> 2 ADP + Orthophosphate + L-Glutamate + Carbamoyl phosphate (R00575, EC 6.3.5.5). Catalysed by carbamoyl-phosphate synthase large subunit: carB (ABIS04_14310); carbamoyl-phosphate synthase small subunit: carA (ABIS04_14315).
(3) Carbamoyl phosphate => L-Citrulline. Reaction R01398 (ABIS04_00820), as in step 1 of module M00844.
(4) L-Citrulline => N-(L-Arginino)succinate. Reaction R01954 (ABIS04_00825), as in step 2 of module M00844.
(5) N-(L-Arginino)succinate => L-Arginine. Reaction R01086 (argH), as in step 3 of module M00844.
(6) L-Arginine => CO2 + Ammonia. Reaction R13308. No gene is listed for this step.

[Further reactions]
  N-Acetyl-L-citrulline => L-Citrulline. N-Acetyl-L-citrulline + H2O <=> Acetate + L-Citrulline (R09107, EC 3.5.1.16). Catalysed by acetylornithine deacetylase: argE.
  L-Glutamate <=> Ammonia. L-Glutamate + NAD+ + H2O <=> 2-Oxoglutarate + Ammonia + NADH + H+ (R00243, EC 1.4.1.2). Catalysed by glutamate dehydrogenase: ABIS04_10585.
  L-Glutamine => Ammonia. L-Glutamine + H2O <=> L-Glutamate + Ammonia (R00256, EC 3.5.1.2, 6.3.5.5). Catalysed by glutaminase: glsB (ABIS04_05150); carbamoyl-phosphate synthase large subunit: carB; carbamoyl-phosphate synthase small subunit: carA.
  2-Oxoglutarate => L-Glutamate. L-Alanine + 2-Oxoglutarate <=> Pyruvate + L-Glutamate (R00258, EC 2.6.1.2). Catalysed by alanine-synthesizing transaminase: ABIS04_09955.
  2-Oxoglutarate => L-Glutamate. L-Aspartate + 2-Oxoglutarate <=> Oxaloacetate + L-Glutamate (R00355, EC 2.6.1.1). Catalysed by aspartate aminotransferase: ABIS04_08940.

[Modules complete in this genome]
  Ornithine biosynthesis, glutamate => ornithine (M00028)
  Arginine biosynthesis, ornithine => arginine (M00844)
